Cell Envelope Biosynthesis, Cellulose Metabolism in an organism or community that the file does not name
Subsystem of GCF_964250425.1 (pascalaldo/bigg_models_data), a genome-scale metabolic model of an organism or community that the file does not name. It holds 3 reactions.
The model file names no subsystems; reactions are grouped by the subsystem or pathway that their identifiers have in BiGG, VMH, KEGG or MetaCyc, so a group may be only a fragment of its pathway.

1. Cellulose synthase  UDP forming
   H2O [cytosol] + 4 UDPglucose [cytosol] -> Cellulose (n=4 repeating units) [periplasm] + 4 H+ [cytosol] + 4 UDP [cytosol]

2. Endo 1 4 D glucanase cellolose
   Cellulose (n=4 repeating units) + H2O -> 2 Cellobiose  (periplasm)

3. Beta glucosidase  periplasmic
   Cellobiose + H2O -> 2 D-Glucose  (periplasm)